Folate metabolism in Enterococcus faecalis UAA906
Subsystem of AGORA2 Enterococcus faecalis UAA906, a genome-scale metabolic model of Enterococcus faecalis UAA906, version 2.01. It holds 22 reactions and 15 genes.

- chorismate + L-glutamine => 4-amino-4-deoxychorismate + L-glutamate in the cytosol. 4-amino-4-deoxychorismate synthase (EC 2.6.1.85), no gene assigned. MetaNetX MNXR30623.
- 4-amino-4-deoxychorismate => 4-Aminobenzoate + proton + Pyruvate in the cytosol. 4-aminobenzoate synthase (EC 4.1.3.38), no gene assigned. MetaNetX MNXR467.
- 2-Amino-4-hydroxy-6-hydroxymethyl-7,8-dihydropteridine + 4-Aminobenzoate => Dihydropteroate + Water in the cytosol. dihydropteroate synthase (EC 2.5.1.15), encoded by SCQ_RS16475. MetaNetX MNXR1587.
- ATP + Dihydropteroate + L-glutamate => ADP + 7,8-Dihydrofolate + proton + hydrogenphosphate in the cytosol. dihydrofolate synthase (EC 6.3.2.12), encoded by 1157375.3.2358_11_19.peg. MetaNetX MNXR32670.
- 7,8-Dihydrofolate + Nicotinamide adenine dinucleotide phosphate <=> Folate + Nicotinamide adenine dinucleotide phosphate - reduced in the cytosol. dihydrofolate reductase (EC 1.5.1.3), encoded by SCQ_RS10385. MetaNetX MNXR2269.
- 7,8-Dihydrofolate + proton + Nicotinamide adenine dinucleotide phosphate - reduced <=> Nicotinamide adenine dinucleotide phosphate + 5,6,7,8-Tetrahydrofolate in the cytosol. Dihydrofolate Reductase (EC 1.5.1.3), encoded by 1157375.3.1435_12.peg or 1157375.3.302_12.peg. Rhea 15012; KEGG R00939; MetaNetX MNXR97401.
- ATP + L-glutamate + 5,6,7,8-Tetrahydrofolate => ADP + proton + hydrogenphosphate + Tetrahydrofolyl-[Glu](2) in the cytosol. TetrahydrofolateL-glutamate gamma-ligase (ADP-forming) (EC 6.3.2.17), encoded by 1157375.3.2358_11_19.peg. MetaNetX MNXR82872.
- ATP + Formate + 5,6,7,8-Tetrahydrofolate => 10-Formyltetrahydrofolate + ADP + hydrogenphosphate in the cytosol. Formate-Tetrahydrofolate Ligase (EC 6.3.2.17), encoded by SCQ_RS11080. MetaNetX MNXR2319.
- 10-Formyltetrahydrofolate + ATP + 4 L-glutamate => 10-formyltetrahydrofolate-[Glu](5) + ADP + 3 Water + proton + hydrogenphosphate in the cytosol. Folylpolyglutamate Synthetase (10Fthf) (EC 6.3.2.17), encoded by SCQ_RS15085 and SCQ_RS15085. MetaNetX MNXR81305.
- Water + 5,10-Methenyltetrahydrofolate <=> 10-Formyltetrahydrofolate + proton in the cytosol. Methenyltetrahydrofolate Cyclohydrolase (EC 3.5.4.9), encoded by SCQ_RS11080 or (SCQ_RS07390 and SCQ_RS07390). Rhea 23703; KEGG R01655; MetaNetX MNXR101748.
- 2-Amino-4-hydroxy-6-hydroxymethyl-7,8-dihydropteridine diphosphate + 4-Aminobenzoate => Dihydropteroate + Diphosphate in the cytosol. dihydropteroate synthase (EC 2.5.1.15), encoded by 1157375.3.2635.peg. MetaNetX MNXR69004.
- 7,8-dihydroneopterin 3-triphosphate(4-) + 3 Water => Dihydroneopterin + 2 proton + 3 hydrogenphosphate in the cytosol. alkaline phosphatase (Dihydroneopterin) (EC 3.1.3.1), encoded by SCQ_RS15205. MetaNetX MNXR603.
- Dihydroneopterin => 2-Amino-4-hydroxy-6-hydroxymethyl-7,8-dihydropteridine + glycolaldehyde in the cytosol. dihydroneopterin aldolase (EC 4.1.2.25), encoded by 1157375.3.2639_7.peg. MetaNetX MNXR1567.
- 2-Amino-4-hydroxy-6-hydroxymethyl-7,8-dihydropteridine + ATP => 2-Amino-4-hydroxy-6-hydroxymethyl-7,8-dihydropteridine diphosphate + AMP + proton in the cytosol. 2-amino-4-hydroxy-6-hydroxymethyldihydropteridine diphosphokinase (EC 2.7.6.3), encoded by 1157375.3.2638.peg. MetaNetX MNXR55638.
- meso-2,6-Diaminoheptanedioate + Water + Nicotinamide adenine dinucleotide phosphate <=> proton + L-2-Amino-6-oxopimelate + Nicotinamide adenine dinucleotide phosphate - reduced + Ammonium in the cytosol. Meso-diaminopimelate D-dehydrogenase (EC 1.4.1.16), encoded by 1157375.3.1362.peg. MetaNetX MNXR93769.
- 5-formyltetrahydrofolate(2-) + ATP => ADP + 5,10-Methenyltetrahydrofolate + hydrogenphosphate in the cytosol. 5-Formethyltetrahydrofolate Cyclo-Ligase (EC 6.3.3.2), encoded by SCQ_RS14660. Rhea 10491; KEGG R02301; MetaNetX MNXR99668.
- 5,10-Methylenetetrahydrofolate + Nicotinamide adenine dinucleotide phosphate <=> 5,10-Methenyltetrahydrofolate + Nicotinamide adenine dinucleotide phosphate - reduced in the cytosol. Methylenetetrahydrofolate Dehydrogenase (NADP) (EC 1.5.1.5), encoded by SCQ_RS07390 and SCQ_RS07390. Rhea 22815; KEGG R01220; MetaNetX MNXR101749.
- 5-Methyltetrahydrofolate + Nicotinamide adenine dinucleotide phosphate <=> 2 proton + 5,10-Methylenetetrahydrofolate + Nicotinamide adenine dinucleotide phosphate - reduced in the cytosol. methylenetetrahydrofolate reductase NADPH2 (EC 1.5.1.20), no gene assigned. MetaNetX MNXR3645.
- GTP + Water => Formamidopyrimidine nucleoside triphosphate in the cytosol. GTP 7, 8-8, 9-Dihydrolase (EC 3.5.4.16), encoded by SCQ_RS16485. MetaNetX MNXR2834.
- Formamidopyrimidine nucleoside triphosphate + Water => 2,5-Diaminopyrimidine nucleoside triphosphate + Formate + proton in the cytosol. Formamidopyrimidine Nucleoside Triphosphate 7, 8-8, 9-Dihydrolase (EC 3.5.4.16), encoded by SCQ_RS16485. MetaNetX MNXR85297.
- 2,5-Diaminopyrimidine nucleoside triphosphate => 2,5-Diamino-6-(5-triphosphoryl-3,4-trihydroxy-2-oxopentyl)- amino-4-oxopyrimidine in the cytosol. GTP 7, 8-8, 9-Dihydrolase (EC 3.5.4.16), encoded by SCQ_RS16485. MetaNetX MNXR74388.
- 7,8-dihydroneopterin 3-triphosphate(4-) + Water => 2,5-Diamino-6-(5-triphosphoryl-3,4-trihydroxy-2-oxopentyl)- amino-4-oxopyrimidine in the cytosol. 2-Amino-4-Hydroxy-6- (Erythro-1, 2, 3-Trihydroxypropyl) Dihydropteridine Triphosphate 7, 8-8, 9-Dihydrolase (EC 3.5.4.16), encoded by SCQ_RS16485. MetaNetX MNXR74304.

Genes: SCQ_RS15205, 1157375.3.1362.peg, SCQ_RS10385, 1157375.3.1435_12.peg, 1157375.3.302_12.peg, 1157375.3.2358_11_19.peg, 1157375.3.2639_7.peg, SCQ_RS16475, 1157375.3.2635.peg, SCQ_RS15085, SCQ_RS14660, SCQ_RS11080, 1157375.3.2638.peg, SCQ_RS07390, SCQ_RS16485